Exchange/demand reaction in Tyzzerella nov ERR171258
Subsystem of AGORA2 Tyzzerella nov ERR171258, a genome-scale metabolic model of Tyzzerella nov ERR171258, version 2.01. It holds 109 reactions and 112 genes.

1. Demand for ATP, Cytosolic
   ATP + H2O → ADP + H+ + phosphate  (cytosol)

2. DNA replication
   → DNA replication  (cytosol)
   Genes: ERR171258.contigs.RAST.CDS.431 and ERR171258.contigs.RAST.CDS.631 and ERR171258.contigs.RAST.CDS.2526 and ERR171258.contigs.RAST.CDS.1235 and unknown gene and (ERR171258.contigs.RAST.CDS.2452 or ERR171258.contigs.RAST.CDS.768) and ERR171258.contigs.RAST.CDS.853 and ERR171258.contigs.RAST.CDS.389 and ERR171258.contigs.RAST.CDS.7 and ERR171258.contigs.RAST.CDS.2128 and (ERR171258.contigs.RAST.CDS.627 or ERR171258.contigs.RAST.CDS.1039) and ERR171258.contigs.RAST.CDS.2725 and unknown genes and ERR171258.contigs.RAST.CDS.594 and ERR171258.contigs.RAST.CDS.2285 and (ERR171258.contigs.RAST.CDS.742 or ERR171258.contigs.RAST.CDS.630) and (ERR171258.contigs.RAST.CDS.2175 or ERR171258.contigs.RAST.CDS.325) and (ERR171258.contigs.RAST.CDS.626 or ERR171258.contigs.RAST.CDS.610 or ERR171258.contigs.RAST.CDS.1038) and (ERR171258.contigs.RAST.CDS.2256 or ERR171258.contigs.RAST.CDS.1685 or ERR171258.contigs.RAST.CDS.2328 or ERR171258.contigs.RAST.CDS.368 or ERR171258.contigs.RAST.CDS.1966) and unknown gene and ERR171258.contigs.RAST.CDS.2628 and ERR171258.contigs.RAST.CDS.852

3. Protein biosynthesis
   → Protein biosynthesis  (cytosol)
   Genes: ERR171258.contigs.RAST.CDS.485 and ERR171258.contigs.RAST.CDS.1259 and ERR171258.contigs.RAST.CDS.1578 and ERR171258.contigs.RAST.CDS.991 and ERR171258.contigs.RAST.CDS.2626 and ERR171258.contigs.RAST.CDS.1595 and ERR171258.contigs.RAST.CDS.2028 and ERR171258.contigs.RAST.CDS.2227 and ERR171258.contigs.RAST.CDS.2004 and ERR171258.contigs.RAST.CDS.1572 and unknown genes and ERR171258.contigs.RAST.CDS.2385 and ERR171258.contigs.RAST.CDS.1577 and ERR171258.contigs.RAST.CDS.948 and ERR171258.contigs.RAST.CDS.1570 and ERR171258.contigs.RAST.CDS.2174 and ERR171258.contigs.RAST.CDS.2549 and ERR171258.contigs.RAST.CDS.1562 and ERR171258.contigs.RAST.CDS.1583 and ERR171258.contigs.RAST.CDS.1569 and ERR171258.contigs.RAST.CDS.559 and ERR171258.contigs.RAST.CDS.1075 and ERR171258.contigs.RAST.CDS.1682 and ERR171258.contigs.RAST.CDS.1561 and ERR171258.contigs.RAST.CDS.1574 and ERR171258.contigs.RAST.CDS.1647 and ERR171258.contigs.RAST.CDS.1594 and ERR171258.contigs.RAST.CDS.806 and ERR171258.contigs.RAST.CDS.1173 and unknown gene and ERR171258.contigs.RAST.CDS.2281 and ERR171258.contigs.RAST.CDS.1641 and ERR171258.contigs.RAST.CDS.645 and ERR171258.contigs.RAST.CDS.633 and ERR171258.contigs.RAST.CDS.1568 and ERR171258.contigs.RAST.CDS.1573 and ERR171258.contigs.RAST.CDS.1646 and ERR171258.contigs.RAST.CDS.1028 and ERR171258.contigs.RAST.CDS.2455 and ERR171258.contigs.RAST.CDS.1258 and (ERR171258.contigs.RAST.CDS.1793 or ERR171258.contigs.RAST.CDS.20 or ERR171258.contigs.RAST.CDS.1734) and ERR171258.contigs.RAST.CDS.1580 and ERR171258.contigs.RAST.CDS.1582 and ERR171258.contigs.RAST.CDS.990 and ERR171258.contigs.RAST.CDS.1351 and ERR171258.contigs.RAST.CDS.1333 and ERR171258.contigs.RAST.CDS.1076 and ERR171258.contigs.RAST.CDS.1558 and ERR171258.contigs.RAST.CDS.1360 and ERR171258.contigs.RAST.CDS.1584 and ERR171258.contigs.RAST.CDS.2134 and ERR171258.contigs.RAST.CDS.1058 and ERR171258.contigs.RAST.CDS.1042 and ERR171258.contigs.RAST.CDS.1576 and ERR171258.contigs.RAST.CDS.1586 and ERR171258.contigs.RAST.CDS.1581 and ERR171258.contigs.RAST.CDS.1585 and ERR171258.contigs.RAST.CDS.2550 and unknown gene and ERR171258.contigs.RAST.CDS.2176 and ERR171258.contigs.RAST.CDS.2387 and ERR171258.contigs.RAST.CDS.1575 and ERR171258.contigs.RAST.CDS.1588 and ERR171258.contigs.RAST.CDS.2456 and ERR171258.contigs.RAST.CDS.1587 and unknown gene and ERR171258.contigs.RAST.CDS.1560 and ERR171258.contigs.RAST.CDS.2487 and ERR171258.contigs.RAST.CDS.1645 and ERR171258.contigs.RAST.CDS.451 and ERR171258.contigs.RAST.CDS.1579 and unknown gene and ERR171258.contigs.RAST.CDS.1997 and ERR171258.contigs.RAST.CDS.1337 and ERR171258.contigs.RAST.CDS.1571

4. RNA transcription
   → RNA transcription  (cytosol)
   Genes: (ERR171258.contigs.RAST.CDS.2451 or ERR171258.contigs.RAST.CDS.1088) and ERR171258.contigs.RAST.CDS.1559 and unknown gene and ERR171258.contigs.RAST.CDS.1605 and ERR171258.contigs.RAST.CDS.1036 and ERR171258.contigs.RAST.CDS.572 and unknown gene and ERR171258.contigs.RAST.CDS.2125 and ERR171258.contigs.RAST.CDS.1334 and ERR171258.contigs.RAST.CDS.2284 and unknown gene and ERR171258.contigs.RAST.CDS.634 and ERR171258.contigs.RAST.CDS.1604

Boundary reactions, cytosol, leaves the system: 4-Hydroxy-benzyl alcohol; 5-deoxyribose; Hydroquinone.

Boundary reactions, cytosol, both ways: 4,5-dihydroxy-2,3-pentanedione; Produced biomass; Peptidoglycan polymer (n-1 subunits).

Boundary reactions, extracellular space, both ways: 1,2-Diacyl-sn-glycerol (dioctadecanoyl, n-C18:0); meso-2,6-Diaminoheptanedioate; Acetate; Acetaldehyde; N-acetyl-D-glucosamine; L-alanine; L-alanyl-L-aspartate; L-alanyl-L-glutamine; L-alanyl-L-glutamate; L-alanylglycine; L-alanyl-L-histidine; L-alanyl-L-leucine; L-alanyl-L-threonine; L-arabinose; Arbutin; Biotin; calcium(2+); Cadmium; L-cysteinylglycine; Chloride; Carbon dioxide; Co2+; chromate; Cu2+; Dextrin; 2-deoxy-D-ribose; Ethanol; Fe2+; Fe3+; Ferrichrome; Folate; Formate; D-Fructose; D-Galactose; galactitol; D-Glucosamine; D-glucose; L-glutamine; L-glutamate; Glycine; Glycyl-L-asparagine; Glycyl-L-aspartate; glycine betaine; Glycerol; Glycerol 3-phosphate; Gly-Cys; Glycyl-L-glutamine; Glycyl-L-glutamate; Glycylleucine; Glycyl-L-methionine; Glycylphenylalanine; Glycylproline; Glycyl-L-tyrosine; proton; Water; Hg2+; L-histidine; Hypoxanthine; L-isoleucine; potassium; L-leucine; Maltose; Maltohexaose; maltotriose; D-Mannose; L-methionine; L-methionyl-L-alanine; magnesium; Mn2+; D-Mannitol; Menaquinone 7; Sodium; Ammonium; O2; Lead; L-phenylalanine; Protoheme; hydrogenphosphate; (R)-Pantothenate; Diphosphate; L-proline; Putrescine; D-ribose; Riboflavin; Salicin; D-glucitol; Siroheme; sulfate; Spermidine; Succinate; Sucrose; Thiamin; Trehalose; L-tyrosine; uracil; L-valine; Xanthine; aldehydo-D-xylose; Zinc.

Genes: ERR171258.contigs.RAST.CDS.431, ERR171258.contigs.RAST.CDS.631, ERR171258.contigs.RAST.CDS.2526, ERR171258.contigs.RAST.CDS.1235, ERR171258.contigs.RAST.CDS.2452, ERR171258.contigs.RAST.CDS.768, ERR171258.contigs.RAST.CDS.853, ERR171258.contigs.RAST.CDS.389, ERR171258.contigs.RAST.CDS.7, ERR171258.contigs.RAST.CDS.2128, ERR171258.contigs.RAST.CDS.627, ERR171258.contigs.RAST.CDS.1039, ERR171258.contigs.RAST.CDS.2725, ERR171258.contigs.RAST.CDS.594, ERR171258.contigs.RAST.CDS.2285, ERR171258.contigs.RAST.CDS.742, ERR171258.contigs.RAST.CDS.630, ERR171258.contigs.RAST.CDS.2175, ERR171258.contigs.RAST.CDS.325, ERR171258.contigs.RAST.CDS.626, ERR171258.contigs.RAST.CDS.610, ERR171258.contigs.RAST.CDS.1038, ERR171258.contigs.RAST.CDS.2256, ERR171258.contigs.RAST.CDS.1685, ERR171258.contigs.RAST.CDS.2328, ERR171258.contigs.RAST.CDS.368, ERR171258.contigs.RAST.CDS.1966, ERR171258.contigs.RAST.CDS.2628, ERR171258.contigs.RAST.CDS.852, ERR171258.contigs.RAST.CDS.485, ERR171258.contigs.RAST.CDS.1259, ERR171258.contigs.RAST.CDS.1578, ERR171258.contigs.RAST.CDS.991, ERR171258.contigs.RAST.CDS.2626, ERR171258.contigs.RAST.CDS.1595, ERR171258.contigs.RAST.CDS.2028, ERR171258.contigs.RAST.CDS.2227, ERR171258.contigs.RAST.CDS.2004, ERR171258.contigs.RAST.CDS.1572, ERR171258.contigs.RAST.CDS.2385, ERR171258.contigs.RAST.CDS.1577, ERR171258.contigs.RAST.CDS.948, ERR171258.contigs.RAST.CDS.1570, ERR171258.contigs.RAST.CDS.2174, ERR171258.contigs.RAST.CDS.2549, ERR171258.contigs.RAST.CDS.1562, ERR171258.contigs.RAST.CDS.1583, ERR171258.contigs.RAST.CDS.1569, ERR171258.contigs.RAST.CDS.559, ERR171258.contigs.RAST.CDS.1075, ERR171258.contigs.RAST.CDS.1682, ERR171258.contigs.RAST.CDS.1561, ERR171258.contigs.RAST.CDS.1574, ERR171258.contigs.RAST.CDS.1647, ERR171258.contigs.RAST.CDS.1594, ERR171258.contigs.RAST.CDS.806, ERR171258.contigs.RAST.CDS.1173, ERR171258.contigs.RAST.CDS.2281, ERR171258.contigs.RAST.CDS.1641, ERR171258.contigs.RAST.CDS.645, ERR171258.contigs.RAST.CDS.633, ERR171258.contigs.RAST.CDS.1568, ERR171258.contigs.RAST.CDS.1573, ERR171258.contigs.RAST.CDS.1646, ERR171258.contigs.RAST.CDS.1028, ERR171258.contigs.RAST.CDS.2455, ERR171258.contigs.RAST.CDS.1258, ERR171258.contigs.RAST.CDS.1793, ERR171258.contigs.RAST.CDS.20, ERR171258.contigs.RAST.CDS.1734, ERR171258.contigs.RAST.CDS.1580, ERR171258.contigs.RAST.CDS.1582, ERR171258.contigs.RAST.CDS.990, ERR171258.contigs.RAST.CDS.1351, ERR171258.contigs.RAST.CDS.1333, ERR171258.contigs.RAST.CDS.1076, ERR171258.contigs.RAST.CDS.1558, ERR171258.contigs.RAST.CDS.1360, ERR171258.contigs.RAST.CDS.1584, ERR171258.contigs.RAST.CDS.2134, ERR171258.contigs.RAST.CDS.1058, ERR171258.contigs.RAST.CDS.1042, ERR171258.contigs.RAST.CDS.1576, ERR171258.contigs.RAST.CDS.1586, ERR171258.contigs.RAST.CDS.1581, ERR171258.contigs.RAST.CDS.1585, ERR171258.contigs.RAST.CDS.2550, ERR171258.contigs.RAST.CDS.2176, ERR171258.contigs.RAST.CDS.2387, ERR171258.contigs.RAST.CDS.1575, ERR171258.contigs.RAST.CDS.1588, ERR171258.contigs.RAST.CDS.2456, ERR171258.contigs.RAST.CDS.1587, ERR171258.contigs.RAST.CDS.1560, ERR171258.contigs.RAST.CDS.2487, ERR171258.contigs.RAST.CDS.1645, ERR171258.contigs.RAST.CDS.451, ERR171258.contigs.RAST.CDS.1579, ERR171258.contigs.RAST.CDS.1997, ERR171258.contigs.RAST.CDS.1337, ERR171258.contigs.RAST.CDS.1571, ERR171258.contigs.RAST.CDS.2451, ERR171258.contigs.RAST.CDS.1088, ERR171258.contigs.RAST.CDS.1559, ERR171258.contigs.RAST.CDS.1605, ERR171258.contigs.RAST.CDS.1036, ERR171258.contigs.RAST.CDS.572, ERR171258.contigs.RAST.CDS.2125, ERR171258.contigs.RAST.CDS.1334, ERR171258.contigs.RAST.CDS.2284, ERR171258.contigs.RAST.CDS.634, ERR171258.contigs.RAST.CDS.1604